A KEGG organism pathway
Organism: Mycobacterium canettii CIPT 140070008 (Prokaryotes > Bacteria > Actinomycetota > Mycobacterium)
Genes are placed on KEGG's reference pathway by orthology. The organism may not use every step.

[Reaction sequence 1 (genes listed for only part of it)]
1. Palmitoyl-CoA => trans-Hexadec-2-enoyl-CoA. Palmitoyl-CoA + FAD <=> trans-Hexadec-2-enoyl-CoA + FADH2 (R01279, EC 1.3.8.7, 1.3.8.8). Catalysed by acyl-CoA dehydrogenase: fadE (BN43_10152), fadE (BN43_10176), fadE (BN43_10260), fadE (BN43_20455), fadE (BN43_60126); long-chain-acyl-CoA dehydrogenase: fadE (BN43_40404).
2. trans-Hexadec-2-enoyl-CoA <=> (S)-3-Hydroxyhexadecanoyl-CoA. (S)-3-Hydroxyhexadecanoyl-CoA <=> trans-Hexadec-2-enoyl-CoA + H2O (R04738, EC 4.2.1.17). Catalysed by enoyl-CoA hydratase: echA (BN43_30123), echA (BN43_30584), echA (BN43_40149), echA (BN43_60020); 3-hydroxyacyl-CoA dehydrogenase / enoyl-CoA hydratase / 3-hydroxybutyryl-CoA epimerase: fadB (BN43_20311).
3. (S)-3-Hydroxyhexadecanoyl-CoA <=> 3-Oxopalmitoyl-CoA. (S)-3-Hydroxyhexadecanoyl-CoA + NAD+ <=> 3-Oxopalmitoyl-CoA + NADH + H+ (R04737, EC 1.1.1.35). Catalysed by 3-hydroxyacyl-CoA dehydrogenase / enoyl-CoA hydratase / 3-hydroxybutyryl-CoA epimerase: fadB.
4. 3-Oxopalmitoyl-CoA <=> Tetradecanoyl-CoA + Acetyl-CoA. Tetradecanoyl-CoA + Acetyl-CoA <=> CoA + 3-Oxopalmitoyl-CoA (R03991, EC 2.3.1.16). Catalysed by acetyl-CoA acyltransferase: ltp (BN43_40478), fadA (BN43_90044), fadA (BN43_90054).
5. Tetradecanoyl-CoA => trans-Tetradec-2-enoyl-CoA. Tetradecanoyl-CoA + FAD <=> trans-Tetradec-2-enoyl-CoA + FADH2 (R03990, EC 1.3.8.7, 1.3.8.8). Catalysed by acyl-CoA dehydrogenase: fadE; long-chain-acyl-CoA dehydrogenase: fadE.
6. trans-Tetradec-2-enoyl-CoA <=> (S)-3-Hydroxytetradecanoyl-CoA. (S)-3-Hydroxytetradecanoyl-CoA <=> trans-Tetradec-2-enoyl-CoA + H2O (R04740, EC 4.2.1.17). Catalysed by enoyl-CoA hydratase: echA; 3-hydroxyacyl-CoA dehydrogenase / enoyl-CoA hydratase / 3-hydroxybutyryl-CoA epimerase: fadB.
7. (S)-3-Hydroxytetradecanoyl-CoA <=> 3-Oxotetradecanoyl-CoA. (S)-3-Hydroxytetradecanoyl-CoA + NAD+ <=> 3-Oxotetradecanoyl-CoA + NADH (R04739, EC 1.1.1.35). Catalysed by 3-hydroxyacyl-CoA dehydrogenase / enoyl-CoA hydratase / 3-hydroxybutyryl-CoA epimerase: fadB.
8. 3-Oxotetradecanoyl-CoA <=> Lauroyl-CoA + Acetyl-CoA. Lauroyl-CoA + Acetyl-CoA <=> CoA + 3-Oxotetradecanoyl-CoA (R03858, EC 2.3.1.16). Catalysed by acetyl-CoA acyltransferase: ltp, fadA.
9. Lauroyl-CoA => 2-trans-Dodecenoyl-CoA. Lauroyl-CoA + FAD <=> 2-trans-Dodecenoyl-CoA + FADH2 (R03857, EC 1.3.8.7, 1.3.8.8). Catalysed by acyl-CoA dehydrogenase: fadE; long-chain-acyl-CoA dehydrogenase: fadE.
10. 2-trans-Dodecenoyl-CoA <=> (S)-3-Hydroxydodecanoyl-CoA. (S)-3-Hydroxydodecanoyl-CoA <=> 2-trans-Dodecenoyl-CoA + H2O (R04170, EC 4.2.1.17). Catalysed by enoyl-CoA hydratase: echA; 3-hydroxyacyl-CoA dehydrogenase / enoyl-CoA hydratase / 3-hydroxybutyryl-CoA epimerase: fadB.
11. (S)-3-Hydroxydodecanoyl-CoA <=> 3-Oxododecanoyl-CoA. (S)-3-Hydroxydodecanoyl-CoA + NAD+ <=> 3-Oxododecanoyl-CoA + NADH + H+ (R04741, EC 1.1.1.35). Catalysed by 3-hydroxyacyl-CoA dehydrogenase / enoyl-CoA hydratase / 3-hydroxybutyryl-CoA epimerase: fadB.
12. 3-Oxododecanoyl-CoA <=> Decanoyl-CoA + Acetyl-CoA. Decanoyl-CoA + Acetyl-CoA <=> CoA + 3-Oxododecanoyl-CoA (R04742, EC 2.3.1.16). Catalysed by acetyl-CoA acyltransferase: ltp, fadA.
13. Decanoyl-CoA => trans-Dec-2-enoyl-CoA. Decanoyl-CoA + FAD <=> trans-Dec-2-enoyl-CoA + FADH2 (R04754, EC 1.3.8.7, 1.3.8.8). Catalysed by acyl-CoA dehydrogenase: fadE; long-chain-acyl-CoA dehydrogenase: fadE.
14. trans-Dec-2-enoyl-CoA <=> (S)-Hydroxydecanoyl-CoA. (S)-Hydroxydecanoyl-CoA <=> trans-Dec-2-enoyl-CoA + H2O (R04744, EC 4.2.1.17). Catalysed by enoyl-CoA hydratase: echA; 3-hydroxyacyl-CoA dehydrogenase / enoyl-CoA hydratase / 3-hydroxybutyryl-CoA epimerase: fadB.
15. (S)-Hydroxydecanoyl-CoA <=> 3-Oxodecanoyl-CoA. Reaction R04743. No gene is listed for this step.
16. 3-Oxodecanoyl-CoA <=> Octanoyl-CoA + Acetyl-CoA. Octanoyl-CoA + Acetyl-CoA <=> CoA + 3-Oxodecanoyl-CoA (R03778, EC 2.3.1.16). Catalysed by acetyl-CoA acyltransferase: ltp, fadA.
17. Octanoyl-CoA => trans-Oct-2-enoyl-CoA. Octanoyl-CoA + FAD <=> trans-Oct-2-enoyl-CoA + FADH2 (R03777, EC 1.3.8.7, 1.3.8.8). Catalysed by acyl-CoA dehydrogenase: fadE; long-chain-acyl-CoA dehydrogenase: fadE.
18. trans-Oct-2-enoyl-CoA <=> (S)-3-Hydroxyoctanoyl-CoA. (S)-3-Hydroxyoctanoyl-CoA <=> trans-Oct-2-enoyl-CoA + H2O (R04746, EC 4.2.1.17). Catalysed by enoyl-CoA hydratase: echA; 3-hydroxyacyl-CoA dehydrogenase / enoyl-CoA hydratase / 3-hydroxybutyryl-CoA epimerase: fadB.
19. (S)-3-Hydroxyoctanoyl-CoA <=> 3-Oxooctanoyl-CoA. (S)-3-Hydroxyoctanoyl-CoA + NAD+ <=> 3-Oxooctanoyl-CoA + NADH + H+ (R04745, EC 1.1.1.35). Catalysed by 3-hydroxyacyl-CoA dehydrogenase / enoyl-CoA hydratase / 3-hydroxybutyryl-CoA epimerase: fadB.
20. 3-Oxooctanoyl-CoA <=> Hexanoyl-CoA + Acetyl-CoA. Hexanoyl-CoA + Acetyl-CoA <=> CoA + 3-Oxooctanoyl-CoA (R04747, EC 2.3.1.16). Catalysed by acetyl-CoA acyltransferase: ltp, fadA.
21. Hexanoyl-CoA => trans-Hex-2-enoyl-CoA. Hexanoyl-CoA + FAD <=> trans-Hex-2-enoyl-CoA + FADH2 (R04751, EC 1.3.8.7, 1.3.8.8). Catalysed by acyl-CoA dehydrogenase: fadE; long-chain-acyl-CoA dehydrogenase: fadE.
22. trans-Hex-2-enoyl-CoA <=> (S)-Hydroxyhexanoyl-CoA. (S)-Hydroxyhexanoyl-CoA <=> trans-Hex-2-enoyl-CoA + H2O (R04749, EC 4.2.1.17). Catalysed by enoyl-CoA hydratase: echA; 3-hydroxyacyl-CoA dehydrogenase / enoyl-CoA hydratase / 3-hydroxybutyryl-CoA epimerase: fadB.
23. (S)-Hydroxyhexanoyl-CoA <=> 3-Oxohexanoyl-CoA. (S)-Hydroxyhexanoyl-CoA + NAD+ <=> 3-Oxohexanoyl-CoA + NADH + H+ (R04748, EC 1.1.1.35). Catalysed by 3-hydroxyacyl-CoA dehydrogenase / enoyl-CoA hydratase / 3-hydroxybutyryl-CoA epimerase: fadB.
24. 3-Oxohexanoyl-CoA <=> Butanoyl-CoA + Acetyl-CoA. Acetyl-CoA + Butanoyl-CoA <=> CoA + 3-Oxohexanoyl-CoA (R01177, EC 2.3.1.16, 2.3.1.9). Catalysed by acetyl-CoA C-acetyltransferase: fadA (BN43_10275), fadA (BN43_20310), BN43_20381, fadA (BN43_30127), fadA (BN43_30420), BN43_31008, ltp (BN43_90016), fadA; acetyl-CoA acyltransferase: ltp, fadA.
25. Butanoyl-CoA => Crotonoyl-CoA. Butanoyl-CoA + FAD <=> FADH2 + Crotonoyl-CoA (R01175, EC 1.3.8.7). Catalysed by acyl-CoA dehydrogenase: fadE.
26. Crotonoyl-CoA <=> (S)-3-Hydroxybutanoyl-CoA. (S)-3-Hydroxybutanoyl-CoA <=> Crotonoyl-CoA + H2O (R03026, EC 4.2.1.17). Catalysed by enoyl-CoA hydratase: echA; 3-hydroxyacyl-CoA dehydrogenase / enoyl-CoA hydratase / 3-hydroxybutyryl-CoA epimerase: fadB.
27. (S)-3-Hydroxybutanoyl-CoA <=> Acetoacetyl-CoA. (S)-3-Hydroxybutanoyl-CoA + NAD+ <=> Acetoacetyl-CoA + NADH + H+ (R01975, EC 1.1.1.35). Catalysed by 3-hydroxyacyl-CoA dehydrogenase / enoyl-CoA hydratase / 3-hydroxybutyryl-CoA epimerase: fadB.
28. Acetoacetyl-CoA <=> Acetyl-CoA. 2 Acetyl-CoA <=> CoA + Acetoacetyl-CoA (R00238, EC 2.3.1.16, 2.3.1.9). Catalysed by acetyl-CoA C-acetyltransferase: fadA, BN43_20381, BN43_31008, ltp; acetyl-CoA acyltransferase: ltp, fadA.

[Further reactions]
Hexadecanoic acid <=> Palmitoyl-CoA. ATP + Hexadecanoic acid + CoA <=> AMP + Palmitoyl-CoA + Diphosphate (R01280, EC 6.2.1.3). Catalysed by long-chain-fatty-acid---CoA ligase: BN43_31419; long-chain-fatty-acid---CoA ligase: fadD (BN43_60081).
(S)-3-Hydroxybutanoyl-CoA <=> (R)-3-Hydroxybutanoyl-CoA (R03276, EC 5.1.2.3). Catalysed by 3-hydroxyacyl-CoA dehydrogenase / enoyl-CoA hydratase / 3-hydroxybutyryl-CoA epimerase: fadB.
Acyl-carrier protein + Long-chain fatty acid <=> Long-chain acyl-[acyl-carrier protein]. ATP + Long-chain fatty acid + Acyl-carrier protein <=> AMP + Diphosphate + Long-chain acyl-[acyl-carrier protein] (R01406, EC 6.2.1.20). Catalysed by long-chain-fatty-acid--[acyl-carrier-protein] ligase: fadD (BN43_30445).
Glutaryl-CoA => Crotonoyl-CoA. Glutaryl-CoA + FAD <=> FADH2 + Crotonoyl-CoA + CO2 (R02487, EC 1.3.8.6). Catalysed by glutaryl-CoA dehydrogenase: fadE (BN43_10432).
Primary alcohol <=> Aldehyde. Primary alcohol + NAD+ <=> Aldehyde + NADH + H+ (R00623, EC 1.1.1.1). Catalysed by S-(hydroxymethyl)glutathione dehydrogenase / alcohol dehydrogenase: adhB (BN43_20196); alcohol dehydrogenase, propanol-preferring: adhA (BN43_31002).
Aldehyde <=> Fatty acid. Aldehyde + NAD+ + H2O <=> Fatty acid + NADH + H+ (R00631, EC 1.2.1.3). Catalysed by aldehyde dehydrogenase (NAD+): BN43_10169, BN43_10251, aldA (BN43_20204).
Fatty acid => omega-Hydroxy fatty acid. Fatty acid + Oxygen + 2 Reduced rubredoxin + 2 H+ <=> omega-Hydroxy fatty acid + 2 Oxidized rubredoxin + H2O (R01347, EC 1.14.15.3). Catalysed by alkane 1-monooxygenase: alkB (BN43_60261).
Oxidized rubredoxin => Reduced rubredoxin. 2 Reduced rubredoxin + NAD+ + H+ <=> 2 Oxidized rubredoxin + NADH (R02000, EC 1.18.1.3). Catalysed by 3-phenylpropionate/trans-cinnamate dioxygenase ferredoxin reductase component: BN43_31010.
Reduced rubredoxin + Alkane => Primary alcohol + Oxidized rubredoxin. Alkane + 2 Reduced rubredoxin + Oxygen + 2 H+ <=> 2 Oxidized rubredoxin + Primary alcohol + H2O (R02281, EC 1.14.15.3). Catalysed by alkane 1-monooxygenase: alkB.

This pathway is Fatty acid degradation - Mycobacterium canettii CIPT 140070008.
KEGG pathway mcv00071
Class: Metabolism > Lipid metabolism

[Modules complete in this genome]
beta-Oxidation, acyl-CoA synthesis (M00086)
beta-Oxidation (M00087)
